Organism: Rattus norvegicus
Category: Metabolic
Propagated by homology from PW020780

## Steps
1. NADH + Dihydroxyacetone phosphate + Hydrogen Ion => NAD + Glycerol 3-phosphate; catalysed by Glycerol-3-phosphate dehydrogenase [NAD(+)], cytoplasmic (Gpd1l)
2. Docosanoyl-CoA + Glycerol 3-phosphate => Coenzyme A + LPA(22:0/0:0); catalysed by Glycerol-3-phosphate acyltransferase 2, mitochondrial (Gpat2)
3. Transport: LPA(22:0/0:0) [Mitochondrial Outer Membrane] => LPA(22:0/0:0) [Endoplasmic Reticulum Membrane]
4. LPA(22:0/0:0) + Adrenoyl-CoA => Coenzyme A + PA(22:0/22:4(7Z,10Z,13Z,16Z)); catalysed by 1-acylglycerol-3-phosphate O-acyltransferase 1
5. Water + PA(22:0/22:4(7Z,10Z,13Z,16Z)) => DG(22:0/22:4(7Z,10Z,13Z,16Z)/0:0) + Phosphate; catalysed by Lipin 2
6. DG(22:0/22:4(7Z,10Z,13Z,16Z)/0:0) + Nervonoyl-CoA => Coenzyme A + TG(22:0/22:4(7Z,10Z,13Z,16Z)/24:1(15Z)); catalysed by Diacylglycerol O-acyltransferase (Dgat1)

## Linked pathways
Glycolysis via Dihydroxyacetone phosphate

## Proteins
Glycerol-3-phosphate dehydrogenase [NAD(+)] (Gpd1l, D3ZAP9); Glycerol-3-phosphate acyltransferase 2, mitochondrial (Gpat2, D3ZI76); 1-acylglycerol-3-phosphate O-acyltransferase 1; Lipin 2; Diacylglycerol O-acyltransferase 1 (Dgat1, Q9ERM3)

## Metabolites
Adrenoyl-CoA; Coenzyme A; DG(22:0/22:4(7Z,10Z,13Z,16Z)/0:0); Dihydroxyacetone phosphate; Docosanoyl-CoA; Glycerol 3-phosphate; Hydrogen Ion; LPA(22:0/0:0); NAD; NADH; Nervonoyl-CoA; PA(22:0/22:4(7Z,10Z,13Z,16Z)); Phosphate; TG(22:0/22:4(7Z,10Z,13Z,16Z)/24:1(15Z)); Water

## Description
A triglyceride (TG, triacylglycerol, TAG, or triacylglyceride) is an ester derived from glycerol and three fatty acids. Triglycerides are the main constituents of body fat in humans and other animals, as well as vegetable fat. They are also present in the blood to enable the bidirectional transference of adipose fat and blood glucose from the liver, and are a major component of human skin oils (Wikipedia). De novo biosynthesis of triglycerides is also known as the phosphatidic acid pathway, and it is mainly associated with the liver and adipose tissue. All membrane-localized enzymes are coloured dark green in the image. First, dihydroxyacetone phosphate (or glycerone phosphate) from glycolysis is used by the cytosolic enzyme glycerol-3-phosphate dehydrogenase [NAD(+)] to synthesize sn-glycerol 3-phosphate. Second, the mitochondrial outer membrane enzyme glycerol-3-phosphate acyltransferase esterifies an acyl-group to the sn-1 position of sn-glycerol 3-phosphate to form 1-acyl-sn-glycerol 3-phosphate (lysophosphatidic acid or LPA). The next three steps are localized to the endoplasmic reticulum membrane. The enzyme 1-acyl-sn-glycerol-3-phosphate acyltransferase converts LPA into phosphatidic acid (1,2-diacyl-sn-glycerol 3-phosphate) by esterifying an acyl-group to the sn-2 position of the glycerol backbone. Next, magnesium-dependent phosphatidate phosphatase catalyzes the conversion of phosphatidic acid into diacylglycerol. Last, the enzyme diacylglycerol O-acyltransferase synthesizes triacylglycerol from diacylglycerol and a fatty acyl-CoA.

Pathway: De Novo Triacylglycerol Biosynthesis TG(22:0/22:4(7Z,10Z,13Z,16Z)/24:1(15Z)) (SMP0092289, PW093310)